One subsystem of 1313.39228 (emmamglass/PATHGENN), a genome-scale metabolic model of an organism or community that the file does not name: 35 reactions.
The model file names no subsystems; reactions are grouped by the subsystem or pathway that their identifiers have in BiGG, VMH, KEGG or MetaCyc, so a group may be only a fragment of its pathway.

1. tryptophan uptake
   L-Tryptophan [extracellular] → L-Tryptophan [cytosol]

2. TRANS-RXN0-240.cp
   BIOT [extracellular] → BIOT [cytosol]

3. L-lysine transport via diffusion (extracellular to periplasm)
   L-Lysine [extracellular] → L-Lysine [cytosol]

4. Pantothenate transport via diffusion (extracellular to periplasm)
   PAN [extracellular] → PAN [cytosol]

5. Riboflavin permease
   Riboflavin [extracellular] → Riboflavin [cytosol]

6. L-cysteine transport via diffusion (extracellular to periplasm)
   L-Cysteine [extracellular] → L-Cysteine [cytosol]

7. chloride (Cl-1) transport via diffusion (extracellular to periplasm)
   Cl- [extracellular] → Cl- [cytosol]

8. Pyridoxine active transporter
   Pyridoxol [extracellular] + H2O [cytosol] + ATP [cytosol] → ADP [cytosol] + Phosphate [cytosol] + H+ [cytosol] + Pyridoxol [cytosol]

9. L-histidine transport via diffusion (extracellular to periplasm)
   L-Histidine [extracellular] → L-Histidine [cytosol]

10. Trans-Rxnavi-26433.Ce.Brachyexp.2-Deoxyribose_2-Deoxyribose
   Thyminose [extracellular] → Thyminose [cytosol]

11. manganese transport in via permease (no H+)
   Mn2+ [extracellular] → Mn2+ [cytosol]

12. L-tyrosine transport via diffusion (extracellular to periplasm)
   L-Tyrosine [extracellular] → L-Tyrosine [cytosol]

13. calcium (Ca+2) transport via diffusion (extracellular to periplasm)
   Ca2+ [extracellular] → Ca2+ [cytosol]

14. phosphate transport via diffusion (extracellular to periplasm)
   Phosphate [extracellular] → Phosphate [cytosol]

15. Nicotinamide Transport
   Nicotinamide [extracellular] → Nicotinamide [cytosol]

16. L-leucine transport via diffusion (extracellular to periplasm)
   L-Leucine [extracellular] → L-Leucine [cytosol]

17. Hypoxanthine transport via diffusion (extracellular to periplasm)
   HYXN [extracellular] → HYXN [cytosol]

18. Potassium uptake, EC 1.A.1.-.-
   K+ [extracellular] → K+ [cytosol]

19. L-methionine transport via diffusion (extracellular to periplasm)
   L-Methionine [extracellular] → L-Methionine [cytosol]

20. L-arginine transport via diffusion (extracellular to periplasm)
   L-Arginine [extracellular] → L-Arginine [cytosol]

21. L-Leucine Transport In Via Sodium Symport
   L-Leucine [extracellular] + Na+ [extracellular] → L-Leucine [cytosol] + Na+ [cytosol]

22. Trans-Rxnbwi-115362.Ce.Maizeexp.Val_Val
   L-Valine [extracellular] → L-Valine [cytosol]

23. cobalt (Co+2) transport via diffusion (extracellular to periplasm)
   Co2+ [extracellular] → Co2+ [cytosol]

24. -
   L-Glutamate [extracellular] + L-Proline [extracellular] → L-Glutamate [cytosol] + L-Proline [cytosol]

25. magnesium transport in/out via permease (no H+), EC 1.A.35.-.-
   Mg [extracellular] → Mg [cytosol]

26. Folate Transport (Plasma Membrane)
   Folate [extracellular] → Folate [cytosol]

27. cytosine transport via diffusion (extracellular to periplasm)
   Cytosine [extracellular] → Cytosine [cytosol]

28. L-isoleucine transport via diffusion (extracellular to periplasm)
   L-Isoleucine [extracellular] → L-Isoleucine [cytosol]

29. L-phenylalanine transport via diffusion (extracellular to periplasm)
   L-Phenylalanine [extracellular] → L-Phenylalanine [cytosol]

30. L-glutamine transport via diffusion (extracellular to periplasm)
   L-Glutamine [extracellular] → L-Glutamine [cytosol]

31. L-threonine transport via diffusion (extracellular to periplasm)
   L-Threonine [extracellular] → L-Threonine [cytosol]

32. Trans-Rxnbwi-115362.Ce.Maizeexp.Asn_Asn
   L-Asparagine [extracellular] → L-Asparagine [cytosol]

33. Trans-Rxnbwi-115362.Ce.Maizeexp.Gly_Gly
   Glycine [extracellular] → Glycine [cytosol]

34. glucose transport via diffusion (extracellular to periplasm)
   D-Glucose [extracellular] → D-Glucose [cytosol]

35. L-serine transport via diffusion (extracellular to periplasm)
   L-Serine [extracellular] → L-Serine [cytosol]

Subsystem: Transport